# De Novo Triacylglycerol Biosynthesis TG(18:1(11Z)/22:6(4Z,7Z,10Z,13Z,16Z,19Z)/24:0) (SMP0066368, PW067378)

Organism: Mus musculus
Category: Metabolic

## Summary
A triglyceride (TG, triacylglycerol, TAG, or triacylglyceride) is an ester derived from glycerol and three fatty acids. Triglycerides are the main constituents of body fat in humans and other animals, as well as vegetable fat. They are also present in the blood to enable the bidirectional transference of adipose fat and blood glucose from the liver, and are a major component of human skin oils (Wikipedia). De novo biosynthesis of triglycerides is also known as the phosphatidic acid pathway, and it is mainly associated with the liver and adipose tissue. All membrane-localized enzymes are coloured dark green in the image. First, dihydroxyacetone phosphate (or glycerone phosphate) from glycolysis is used by the cytosolic enzyme glycerol-3-phosphate dehydrogenase [NAD(+)] to synthesize sn-glycerol 3-phosphate. Second, the mitochondrial outer membrane enzyme glycerol-3-phosphate acyltransferase esterifies an acyl-group to the sn-1 position of sn-glycerol 3-phosphate to form 1-acyl-sn-glycerol 3-phosphate (lysophosphatidic acid or LPA). The next three steps are localized to the endoplasmic reticulum membrane. The enzyme 1-acyl-sn-glycerol-3-phosphate acyltransferase converts LPA into phosphatidic acid (1,2-diacyl-sn-glycerol 3-phosphate) by esterifying an acyl-group to the sn-2 position of the glycerol backbone. Next, magnesium-dependent phosphatidate phosphatase catalyzes the conversion of phosphatidic acid into diacylglycerol. Last, the enzyme diacylglycerol O-acyltransferase synthesizes triacylglycerol from diacylglycerol and a fatty acyl-CoA.

## Reactions and transport
1. NADH + Dihydroxyacetone phosphate + Hydrogen Ion => NAD + Glycerol 3-phosphate; catalyst: Glycerol-3-phosphate dehydrogenase [NAD(+)], cytoplasmic (Gpd1)
2. Glycerol 3-phosphate + cis-Vaccenoyl-CoA => Coenzyme A + LPA(18:1(11Z)/0:0); catalyst: Glycerol-3-phosphate acyltransferase 1, mitochondrial (Gpam)
3. Transport: LPA(18:1(11Z)/0:0) [Mitochondrial Outer Membrane] => LPA(18:1(11Z)/0:0) [Endoplasmic Reticulum Membrane]
4. Docosahexaenoyl-CoA + LPA(18:1(11Z)/0:0) => Coenzyme A + PA(18:1(11Z)/22:6(4Z,7Z,10Z,13Z,16Z,19Z)); catalyst: 1-acyl-sn-glycerol-3-phosphate acyltransferase beta (Agpat2)
5. Water + PA(18:1(11Z)/22:6(4Z,7Z,10Z,13Z,16Z,19Z)) => DG(18:1(11Z)/22:6(4Z,7Z,10Z,13Z,16Z,19Z)/0:0) + Phosphate; catalyst: Phosphatidate phosphatase LPIN1 (Lpin1)
6. Tetracosanoyl-CoA + DG(18:1(11Z)/22:6(4Z,7Z,10Z,13Z,16Z,19Z)/0:0) => Coenzyme A + TG(18:1(11Z)/22:6(4Z,7Z,10Z,13Z,16Z,19Z)/24:0); catalyst: Diacylglycerol O-acyltransferase 1 (Dgat1)

## Linked pathways
Glycolysis via Dihydroxyacetone phosphate

## Proteins
Diacylglycerol O-acyltransferase 1 (Dgat1, Q9Z2A7); Glycerol-3-phosphate acyltransferase 1, mitochondrial (Gpam, Q61586); Phosphatidate phosphatase LPIN1 (Lpin1, Q91ZP3); 1-acyl-sn-glycerol-3-phosphate acyltransferase beta (Agpat2, Q8K3K7); Glycerol-3-phosphate dehydrogenase [NAD(+)], cytoplasmic (Gpd1, P13707)

## Metabolites
Coenzyme A; DG(18:1(11Z)/22:6(4Z,7Z,10Z,13Z,16Z,19Z)/0:0); Dihydroxyacetone phosphate; Docosahexaenoyl-CoA; Glycerol 3-phosphate; Hydrogen Ion; LPA(18:1(11Z)/0:0); NAD; NADH; PA(18:1(11Z)/22:6(4Z,7Z,10Z,13Z,16Z,19Z)); Phosphate; TG(18:1(11Z)/22:6(4Z,7Z,10Z,13Z,16Z,19Z)/24:0); Tetracosanoyl-CoA; Water; cis-Vaccenoyl-CoA